Lactobacillus mixtipabuli strain IWT30 (Tjmoutinho/Lactobacillus): Purine metabolism
Organism: Secundilactobacillus mixtipabuli
52 reactions and 47 genes.
The model file names no subsystems; reactions are grouped by the subsystem or pathway that their identifiers have in BiGG, VMH, KEGG or MetaCyc, so a group may be only a fragment of its pathway.

1. ATP phosphohydrolase (protein-secreting), EC 3.6.1.15, 3.6.1.3, 3.6.1.5
   H2O + ATP -> ADP + Phosphate + H+  (cytosol)
   Genes: 1435342_._4_._peg_._2266 or 1435342_._4_._peg_._799

2. inosine:phosphate alpha-D-ribosyltransferase, EC 2.4.2.1, 2.4.2.15
   Phosphate + Inosine <-> HYXN + Ribose 1-phosphate  (cytosol)
   Genes: 1435342_._4_._peg_._22

3. IMP:diphosphate phospho-D-ribosyltransferase, EC 2.4.2.8
   PRPP + HYXN -> PPi + H+ + IMP  (cytosol)
   Genes: 1435342_._4_._peg_._2292

4. IMP:L-aspartate ligase (GDP-forming), EC 6.3.4.4
   GTP + L-Aspartate + IMP -> Phosphate + GDP + 2 H+ + Adenylosuccinate  (cytosol)
   Genes: 1435342_._4_._peg_._211

5. N6-(1,2-dicarboxyethyl)AMP AMP-lyase (fumarate-forming), EC 4.3.2.2
   Adenylosuccinate <-> AMP + Fumarate  (cytosol)
   Genes: 1435342_._4_._peg_._210 or 1435342_._4_._peg_._210

6. 1-(5'-Phosphoribosyl)-5-amino-4-(N-succinocarboxamide)-imidazole AMP-lyase, EC 4.3.2.2
   SAICAR <-> H+ + Fumarate + AICAR  (cytosol)
   Genes: 1435342_._4_._peg_._210 or 1435342_._4_._peg_._210

7. 10-Formyltetrahydrofolate:5'-phosphoribosyl-5-amino-4-imidazolecarboxamide formyltransferase, EC 2.1.2.3
   10-Formyltetrahydrofolate + AICAR <-> Tetrahydrofolate + FAICAR  (cytosol)
   Genes: 1435342_._4_._peg_._543 and 1435342_._4_._peg_._543

8. 10-Formyltetrahydrofolate:5'-phosphoribosylglycinamide formyltransferase, EC 2.1.2.2
   10-Formyltetrahydrofolate + GAR <-> H+ + Tetrahydrofolate + N-Formyl-GAR  (cytosol)
   Genes: 1435342_._4_._peg_._544 or 1435342_._4_._peg_._544

9. 5'-Phosphoribosylformylglycinamide:L-glutamine amido-ligase (ADP-forming), EC 6.3.5.3
   H2O + ATP + L-Glutamine + N-Formyl-GAR -> ADP + Phosphate + L-Glutamate + H+ + 5'-Phosphoribosylformylglycinamidine  (cytosol)
   Genes: 1435342_._4_._peg_._547 and 1435342_._4_._peg_._548 and 1435342_._4_._peg_._549

10. 2-(Formamido)-N1-(5-phosphoribosyl)acetamidine cyclo-ligase (ADP-forming), EC 6.3.3.1
   ATP + 5'-Phosphoribosylformylglycinamidine <-> ADP + Phosphate + H+ + AIR  (cytosol)
   Genes: 1435342_._4_._peg_._545 or 1435342_._4_._peg_._545

11. IMP 1,2-hydrolase (decyclizing), EC 2.1.2.3, 3.5.4.10
   H2O + IMP <-> FAICAR  (cytosol)
   Genes: 1435342_._4_._peg_._543 and 1435342_._4_._peg_._543

12. IMP:NAD+ oxidoreductase, EC 1.1.1.205
   H2O + NAD + IMP <-> NADH + H+ + XMP  (cytosol)
   Genes: 1435342_._4_._peg_._127

13. Inosine ribohydrolase, EC 3.2.2.1, 3.2.2.2, 3.2.2.8
   H2O + Inosine <-> D-Ribose + HYXN  (cytosol)
   Genes: 1435342_._4_._peg_._849 or 1435342_._4_._peg_._897

14. Adenosine ribohydrolase, EC 3.2.2.1, 3.2.2.7, 3.2.2.8
   H2O + Adenosine <-> D-Ribose + Adenine  (cytosol)
   Genes: 1435342_._4_._peg_._849 or 1435342_._4_._peg_._897

15. Xanthosine ribohydrolase, EC 3.2.2.1, 3.2.2.8
   H2O + Xanthosine <-> D-Ribose + XAN  (cytosol)
   Genes: 1435342_._4_._peg_._849 or 1435342_._4_._peg_._897

16. Guanosine ribohydrolase, EC 3.2.2.1, 3.2.2.8
   H2O + Guanosine <-> D-Ribose + Guanine  (cytosol)
   Genes: 1435342_._4_._peg_._849 or 1435342_._4_._peg_._897

17. guanosine:phosphate alpha-D-ribosyltransferase, EC 2.4.2.1, 2.4.2.15
   Phosphate + Guanosine <-> Guanine + Ribose 1-phosphate  (cytosol)
   Genes: 1435342_._4_._peg_._22

18. GMP:diphosphate 5-phospho-alpha-D-ribosyltransferase, EC 2.4.2.22, 2.4.2.7, 2.4.2.8
   PRPP + Guanine -> PPi + H+ + GMP  (cytosol)
   Genes: 1435342_._4_._peg_._2292

19. inosine-5'-phosphate:NADP+ oxidoreductase (aminating), EC 1.6.6.8, 1.7.1.7
   NADPH + 2 H+ + GMP -> NADP + NH3 + IMP  (cytosol)
   Genes: 1435342_._4_._peg_._212

20. ATP:GMP phosphotransferase, EC 2.7.4.8
   ATP + H+ + GMP <-> ADP + GDP  (cytosol)
   Genes: 1435342_._4_._peg_._1688 or 1435342_._4_._peg_._1688

21. Deoxyguanosine:orthophosphate ribosyltransferase, EC 2.4.2.1, 2.4.2.4
   Phosphate + Deoxyguanosine <-> Guanine + deoxyribose-1-phosphate  (cytosol)
   Genes: 1435342_._4_._peg_._22

22. Guanine aminohydrolase, EC 3.5.4.3
   H2O + H+ + Guanine <-> NH3 + XAN  (cytosol)
   Genes: 1435342_._4_._peg_._169

23. XMP:pyrophosphate phosphoribosyltransferase, EC 2.4.2.22, 2.4.2.8
   PRPP + XAN -> PPi + H+ + XMP  (cytosol)
   Genes: 1435342_._4_._peg_._2292 or 1435342_._4_._peg_._1159

24. Xanthosine:orthophosphate ribosyltransferase, EC 2.4.2.-, 2.4.2.1
   Phosphate + Xanthosine <-> XAN + Ribose 1-phosphate  (cytosol)
   Genes: 1435342_._4_._peg_._22

25. Adenosine:phosphate alpha-D-ribosyltransferase, EC 2.4.2.1
   Phosphate + Adenosine <-> Adenine + Ribose 1-phosphate  (cytosol)
   Genes: 1435342_._4_._peg_._22

26. AMP:diphosphate phospho-D-ribosyltransferase, EC 2.4.2.7, 2.4.2.8
   PRPP + Adenine -> PPi + AMP + H+  (cytosol)
   Genes: 1435342_._4_._peg_._1411

27. Deoxyadenosine:orthophosphate ribosyltransferase, EC 2.4.2.1
   Phosphate + Deoxyadenosine <-> Adenine + deoxyribose-1-phosphate  (cytosol)
   Genes: 1435342_._4_._peg_._22

28. Deoxyinosine:orthophosphate ribosyltransferase, EC 2.4.2.1, 2.4.2.4
   Phosphate + Deoxyinosine <-> HYXN + deoxyribose-1-phosphate  (cytosol)
   Genes: 1435342_._4_._peg_._22

29. urate-3-ribonucleoside:phosphate D-ribosyltransferase, EC 2.4.2.16
   Phosphate + Urate-3-ribonucleoside <-> Urate + Ribose 1-phosphate  (cytosol)
   Genes: 1435342_._4_._peg_._21

30. guanosine-3',5'-bis(diphosphate) 3'-diphosphohydrolase, EC 3.1.7.2
   H2O + Guanosine 3',5'-bis(diphosphate) -> PPi + GDP  (cytosol)
   Genes: 1435342_._4_._peg_._1515

31. ATP:AMP phosphotransferase, EC 2.7.4.3
   ATP + AMP + H+ <-> 2 ADP  (cytosol)
   Genes: 1435342_._4_._peg_._1218

32. 2'-Deoxyguanosine 5'-triphosphate:oxydized-thioredoxin 2'-oxidoreductase, EC 1.17.4.2
   GTP + trdrd -> H2O + dGTP + trdox  (cytosol)
   Genes: 1435342_._4_._peg_._237

33. ATP:deoxyguanosine 5'-phosphotransferase, EC 2.7.1.113
   ATP + Deoxyguanosine <-> ADP + H+ + dGMP  (cytosol)
   Genes: ((1435342_._4_._peg_._1251 or 1435342_._4_._peg_._537) and (1435342_._4_._peg_._1251 or 1435342_._4_._peg_._537)) or (1435342_._4_._peg_._1251 or 1435342_._4_._peg_._537)

34. ATP:(d)GMP phosphotransferase, EC 2.7.4.12, 2.7.4.8
   ATP + H+ + dGMP <-> ADP + dGDP  (cytosol)
   Genes: 1435342_._4_._peg_._1688 or 1435342_._4_._peg_._1688

35. 5-phosphoribosylamine:diphosphate phospho-alpha-D-ribosyltransferase (glutamate-amidating), EC 2.4.2.14
   H2O + L-Glutamine + PRPP -> PPi + L-Glutamate + H+ + 5-Phosphoribosylamine  (cytosol)
   Genes: 1435342_._4_._peg_._546 or 1435342_._4_._peg_._1859

36. 5-Phospho-D-ribosylamine:glycine ligase (ADP-forming), EC 6.3.4.13
   ATP + Glycine + 5-Phosphoribosylamine -> ADP + Phosphate + H+ + GAR  (cytosol)
   Genes: 1435342_._4_._peg_._542

37. 1-(5-Phosphoribosyl)-5-amino-4-carboxyimidazole:L-aspartate ligase (ADP-forming), EC 6.3.2.6
   ATP + L-Aspartate + 5'-Phosphoribosyl-4-carboxy-5-aminoimidazole -> ADP + Phosphate + H+ + SAICAR  (cytosol)
   Genes: 1435342_._4_._peg_._550 or 1435342_._4_._peg_._545

38. ADPribose ribophosphohydrolase, EC 3.6.1.-, 3.6.1.13, 3.6.1.21
   H2O + ADPribose -> AMP + 2 H+ + ribose-5-phosphate  (cytosol)
   Genes: 1435342_._4_._peg_._1003 or 1435342_._4_._peg_._1342

39. ATP:deoxyadenosine 5'-phosphotransferase, EC 2.7.1.76
   ATP + Deoxyadenosine <-> ADP + H+ + dAMP  (cytosol)
   Genes: (1435342_._4_._peg_._1251 or 1435342_._4_._peg_._537) and (1435342_._4_._peg_._1251 or 1435342_._4_._peg_._537)

40. ATP:dAMP phosphotransferase, EC 2.7.4.11, 2.7.4.3
   ATP + H+ + dAMP <-> ADP + dADP  (cytosol)
   Genes: 1435342_._4_._peg_._1218

41. 2'-Deoxyadenosine 5'-diphosphate:oxidized-thioredoxin 2'-oxidoreductase, EC 1.17.4.1
   ADP + trdrd -> H2O + dADP + trdox  (cytosol)
   Genes: 1435342_._4_._peg_._1804 and 1435342_._4_._peg_._1805 and 1435342_._4_._peg_._1917

42. ATP:GTP 3'-diphosphotransferase, EC 2.7.6.5
   ATP + GTP <-> AMP + 2 H+ + Guanosine 5'-triphosphate,3'-diphosphate  (cytosol)
   Genes: 1435342_._4_._peg_._1515 or (1435342_._4_._peg_._1317 or 1435342_._4_._peg_._607)

43. 2',3'-Cyclic AMP 3'-nucleotidohydrolase, EC 3.1.4.16
   H2O + 2',3'-Cyclic AMP -> H+ + 3'-AMP  (cytosol)
   Genes: 1435342_._4_._peg_._1844

44. 2',3'-Cyclic GMP 3'-nucleotidohydrolase, EC 3.1.4.16
   H2O + 2',3'-Cyclic GMP -> H+ + Gp  (cytosol)
   Genes: 1435342_._4_._peg_._1844

45. 2'-Deoxyguanosine 5'-diphosphate:oxidized-thioredoxin 2'-oxidoreductase, EC 1.17.4.1
   GDP + trdrd -> H2O + dGDP + trdox  (cytosol)
   Genes: 1435342_._4_._peg_._1804 and 1435342_._4_._peg_._1805 and 1435342_._4_._peg_._1917

46. ATP:carbamate phosphotransferase, EC 2.7.2.2
   ATP + CO2 + NH3 <-> ADP + 2 H+ + Carbamoylphosphate  (cytosol)
   Genes: 1435342_._4_._peg_._1358 or 1435342_._4_._peg_._345 or 1435342_._4_._peg_._464 or 1435342_._4_._peg_._699 or 1435342_._4_._peg_._703

47. 5-Hydroxyisourate amidohydrolase, EC 3.5.2.17
   H2O + 5-Hydroxyisourate -> H+ + 5-Hydroxy-2-oxo-4-ureido-2,5-dihydro-1H-imidazole-5-carboxylate  (cytosol)
   Genes: 1435342_._4_._peg_._878

48. rxn04457
   5-Hydroxy-2-oxo-4-ureido-2,5-dihydro-1H-imidazole-5-carboxylate -> CO2 + (R)-Allantoin  (cytosol)

49. allantoate amidinohydrolase (decarboxylating), EC 3.5.3.9
   H2O + 2 H+ + Allantoate -> CO2 + NH3 + Ureidoglycine  (cytosol)
   Genes: 1435342_._4_._peg_._1533

50. Ureidoglycine aminohydrolase, EC 3.5.3.-, 3.5.3.26
   H2O + Ureidoglycine <-> NH3 + Ureidoglycolate  (cytosol)
   Genes: 1435342_._4_._peg_._1533 or (1435342_._4_._peg_._344 or 1435342_._4_._peg_._346)

51. 2'-Deoxyadenosine 5'-triphosphate:oxydized-thioredoxin 2'-oxidoreductase, EC 1.17.4.2
   ATP + trdrd -> H2O + dATP + trdox  (cytosol)
   Genes: 1435342_._4_._peg_._237

52. rxn03323, EC 3.5.3.-
   H2O + 2 H+ + 5-Ureido-4-imidazole carboxylate <-> CO2 + NH3 + 5-Amino-4-imidazole carboxylate  (cytosol)
   Genes: 1435342_._4_._peg_._344 or 1435342_._4_._peg_._346